One subsystem of AGORA2 Salmonella enterica subsp enterica serovar Typhimurium str 4 74, a genome-scale metabolic model of Salmonella enterica subsp enterica serovar Typhimurium str 4 74, version 2.01: 441 reactions (part 2 of 2).

219. Glycerol 3-phosphate diffusion extracellular to periplasm
   Glycerol 3-phosphate [extracellular space] ⇌ Glycerol 3-phosphate [periplasm]

220. sn-Glycerol 3-phosphate transport via ABC system, periplasmatic, EC 3.6.3.20
   ATP [cytosol] + Glycerol 3-phosphate [periplasm] + H2O [cytosol] → ADP [cytosol] + Glycerol 3-phosphate [cytosol] + H+ [cytosol] + phosphate [cytosol]

221. glycerol-3-phosphate transport in via proton symport irreversible, periplasmatic
   Glycerol 3-phosphate [periplasm] + H+ [periplasm] → Glycerol 3-phosphate [cytosol] + H+ [cytosol]

222. Gly-Cys diffusion extracellular to periplasm
   Gly-Cys [extracellular space] ⇌ Gly-Cys [periplasm]

223. Gly-Cys ABC transporter, periplasmatic
   ATP [cytosol] + Gly-Cys [periplasm] + H2O [cytosol] → ADP [cytosol] + Gly-Cys [cytosol] + H+ [cytosol] + phosphate [cytosol]

224. Glycerol diffusion extracellular to periplasm
   Glycerol [extracellular space] ⇌ Glycerol [periplasm]

225. Glycerol Transport via Channel, periplasmatic
   Glycerol [cytosol] ⇌ Glycerol [periplasm]

226. Glycyl-L-glutamine diffusion extracellular to periplasm
   Glycyl-L-glutamine [extracellular space] ⇌ Glycyl-L-glutamine [periplasm]

227. Glycyl-L-glutamine transport via ABC system, periplasmatic
   ATP [cytosol] + Glycyl-L-glutamine [periplasm] + H2O [cytosol] → ADP [cytosol] + Glycyl-L-glutamine [cytosol] + H+ [cytosol] + phosphate [cytosol]

228. Glycyl-L-glutamate diffusion extracellular to periplasm
   Glycyl-L-glutamate [extracellular space] ⇌ Glycyl-L-glutamate [periplasm]

229. Glycyl-L-glutamate transport via ABC system, periplasmatic
   ATP [cytosol] + Glycyl-L-glutamate [periplasm] + H2O [cytosol] → ADP [cytosol] + Glycyl-L-glutamate [cytosol] + H+ [cytosol] + phosphate [cytosol]

230. Glycylleucine diffusion extracellular to periplasm
   Glycylleucine [extracellular space] ⇌ Glycylleucine [periplasm]

231. Transport of Glycylleucine by the Apical Pept1 Amino Acid Transporters, periplasmatic
   Glycylleucine [periplasm] + H+ [periplasm] → Glycylleucine [cytosol] + H+ [cytosol]

232. Glycyl-L-methionine diffusion extracellular to periplasm
   Glycyl-L-methionine [extracellular space] ⇌ Glycyl-L-methionine [periplasm]

233. Glycyl-L-methionine transport via ABC system, periplasmatic
   ATP [cytosol] + Glycyl-L-methionine [periplasm] + H2O [cytosol] → ADP [cytosol] + Glycyl-L-methionine [cytosol] + H+ [cytosol] + phosphate [cytosol]

234. Glycylphenylalanine diffusion extracellular to periplasm
   Glycylphenylalanine [extracellular space] ⇌ Glycylphenylalanine [periplasm]

235. Glycyl-L-phenylalanine transport via ABC system, periplasmatic
   ATP [cytosol] + Glycylphenylalanine [periplasm] + H2O [cytosol] → ADP [cytosol] + Glycylphenylalanine [cytosol] + H+ [cytosol] + phosphate [cytosol]

236. Glycylproline diffusion extracellular to periplasm
   Glycylproline [extracellular space] ⇌ Glycylproline [periplasm]

237. Glycyl-L-proline transport via ABC system, periplasmatic
   ATP [cytosol] + Glycylproline [periplasm] + H2O [cytosol] → ADP [cytosol] + Glycylproline [cytosol] + H+ [cytosol] + phosphate [cytosol]

238. Glycyl-L-tyrosine diffusion extracellular to periplasm
   Glycyl-L-tyrosine [extracellular space] ⇌ Glycyl-L-tyrosine [periplasm]

239. Glycyl-L-tyrosine transport via ABC system, periplasmatic
   ATP [cytosol] + Glycyl-L-tyrosine [periplasm] + H2O [cytosol] → ADP [cytosol] + Glycyl-L-tyrosine [cytosol] + H+ [cytosol] + phosphate [cytosol]

240. Glycine diffusion extracellular to periplasm
   Glycine [extracellular space] ⇌ Glycine [periplasm]

241. Glycine Reversible Transport via Proton Symport, periplasmatic
   Glycine [periplasm] + H+ [periplasm] ⇌ Glycine [cytosol] + H+ [cytosol]

242. Guanosine diffusion extracellular to periplasm
   Guanosine [extracellular space] ⇌ Guanosine [periplasm]

243. Guanosine Transport in via Proton Symport Reversible, periplasmatic
   Guanosine [periplasm] + H+ [periplasm] ⇌ Guanosine [cytosol] + H+ [cytosol]

244. Water diffusion extracellular to periplasm
   H2O [extracellular space] ⇌ H2O [periplasm]

245. H2O Transport via Diffusion, periplasmatic
   H2O [periplasm] ⇌ H2O [cytosol]

246. Hydrogen sulfide diffusion extracellular to periplasm
   Hydrogen sulfide [extracellular space] ⇌ Hydrogen sulfide [periplasm]

247. h2s transport (diffusion), periplasmatic
   Hydrogen sulfide [periplasm] ⇌ Hydrogen sulfide [cytosol]

248. Hexadecanoate (n-C16:0) diffusion extracellular to periplasm
   Hexadecanoate (n-C16:0) [extracellular space] ⇌ Hexadecanoate (n-C16:0) [periplasm]

249. Hexadecanoate transport via proton symport, periplasmatic
   H+ [periplasm] + Hexadecanoate (n-C16:0) [periplasm] → H+ [cytosol] + Hexadecanoate (n-C16:0) [cytosol]

250. Mercury (Hg+2) ABC transporter, periplasmatic
   ATP [cytosol] + H2O [cytosol] + Hg2+ [cytosol] → ADP [cytosol] + H+ [cytosol] + Hg2+ [periplasm] + phosphate [cytosol]

251. Hg2+ diffusion extracellular to periplasm
   Hg2+ [extracellular space] ⇌ Hg2+ [periplasm]

252. L-histidine diffusion extracellular to periplasm
   L-histidine [extracellular space] ⇌ L-histidine [periplasm]

253. Transport of L-Histidine by Y+ Transporter, periplasmatic
   L-histidine [cytosol] ⇌ L-histidine [periplasm]

254. L-histidine transport via ABC system, periplasmatic, EC 3.6.3.21
   ATP [cytosol] + H2O [cytosol] + L-histidine [periplasm] → ADP [cytosol] + H+ [cytosol] + L-histidine [cytosol] + phosphate [cytosol]

255. L histidine transport in via proton symport, periplasmatic
   H+ [periplasm] + L-histidine [periplasm] → H+ [cytosol] + L-histidine [cytosol]

256. Hypoxanthine diffusion extracellular to periplasm
   Hypoxanthine [extracellular space] ⇌ Hypoxanthine [periplasm]

257. Hypoxanthine transport irreversible, periplasmatic
   Hypoxanthine [periplasm] → Hypoxanthine [cytosol]

258. proton diffusion extracellular to periplasm
   H+ [extracellular space] ⇌ H+ [periplasm]

259. L-Idonate diffusion extracellular to periplasm
   L-Idonate [extracellular space] ⇌ L-Idonate [periplasm]

260. L-idonate transport via proton symport, reversible, periplasmatic, EC 3.6.3
   H+ [periplasm] + L-Idonate [periplasm] ⇌ H+ [cytosol] + L-Idonate [cytosol]

261. L-isoleucine diffusion extracellular to periplasm
   L-isoleucine [extracellular space] ⇌ L-isoleucine [periplasm]

262. L-isoleucine transport via ABC system, periplasmatic
   ATP [cytosol] + H2O [cytosol] + L-isoleucine [periplasm] → ADP [cytosol] + H+ [cytosol] + L-isoleucine [cytosol] + phosphate [cytosol]

263. L-isoleucine reversible transport via proton symport, periplasmatic
   H+ [periplasm] + L-isoleucine [periplasm] ⇌ H+ [cytosol] + L-isoleucine [cytosol]

264. myo-inositol diffusion extracellular to periplasm
   myo-inositol [extracellular space] ⇌ myo-inositol [periplasm]

265. Transport of Inositol via Proton Symport, periplasmatic
   H+ [periplasm] + myo-inositol [periplasm] ⇌ H+ [cytosol] + myo-inositol [cytosol]

266. Inosine diffusion extracellular to periplasm
   Inosine [extracellular space] ⇌ Inosine [periplasm]

267. Inosine Transport in via Proton Symport, Reversible, periplasmatic
   H+ [periplasm] + Inosine [periplasm] ⇌ H+ [cytosol] + Inosine [cytosol]

268. Isoniazid diffusion extracellular to periplasm
   Isoniazid [extracellular space] ⇌ Isoniazid [periplasm]

269. Isoniazid permease, periplasmatic
   Isoniazid [periplasm] ⇌ Isoniazid [cytosol]

270. potassium diffusion extracellular to periplasm
   potassium [extracellular space] ⇌ potassium [periplasm]

271. potassium transport via uniport reversible (facilitated diffusion), periplasmatic
   potassium [periplasm] ⇌ potassium [cytosol]

272. potassium proton antiporter irreversible, periplasmatic
   H+ [periplasm] + potassium [cytosol] → H+ [cytosol] + potassium [periplasm]

273. D-lactate diffusion extracellular to periplasm
   D-lactate [extracellular space] ⇌ D-lactate [periplasm]

274. D-Lactate Transport via Proton Symport, periplasmatic
   H+ [periplasm] + D-lactate [periplasm] ⇌ H+ [cytosol] + D-lactate [cytosol]

275. L-lactate diffusion extracellular to periplasm
   L-lactate [extracellular space] ⇌ L-lactate [periplasm]

276. L-Lactate Reversible Transport via Proton Symport, periplasmatic
   H+ [periplasm] + L-lactate [periplasm] ⇌ H+ [cytosol] + L-lactate [cytosol]

277. L-leucine diffusion extracellular to periplasm
   L-leucine [extracellular space] ⇌ L-leucine [periplasm]

278. L-leucine transport via ABC system, periplasmatic
   ATP [cytosol] + H2O [cytosol] + L-leucine [periplasm] → ADP [cytosol] + H+ [cytosol] + L-leucine [cytosol] + phosphate [cytosol]

279. L-leucine reversible transport via proton symport, periplasmatic
   H+ [periplasm] + L-leucine [periplasm] ⇌ H+ [cytosol] + L-leucine [cytosol]

280. Glycodeoxycholic Acid diffusion extracellular to periplasm
   Glycodeoxycholic Acid [extracellular space] ⇌ Glycodeoxycholic Acid [periplasm]

281. Maltohexaose diffusion extracellular to periplasm
   Maltohexaose [extracellular space] ⇌ Maltohexaose [periplasm]

282. maltohexaose transport via ABC system, periplasmatic
   ATP [cytosol] + H2O [cytosol] + Maltohexaose [periplasm] → ADP [cytosol] + H+ [cytosol] + Maltohexaose [cytosol] + phosphate [cytosol]

283. maltotriose diffusion extracellular to periplasm
   maltotriose [extracellular space] ⇌ maltotriose [periplasm]

284. Maltotriose transport via ABC system, periplasmatic, EC 3.6.3
   ATP [cytosol] + H2O [cytosol] + maltotriose [periplasm] → ADP [cytosol] + H+ [cytosol] + maltotriose [cytosol] + phosphate [cytosol]

285. Maltose diffusion extracellular to periplasm
   Maltose [extracellular space] ⇌ Maltose [periplasm]

286. maltose transport via ABC system, periplasmatic, EC 3.6.3.19
   ATP [cytosol] + H2O [cytosol] + Maltose [periplasm] → ADP [cytosol] + H+ [cytosol] + Maltose [cytosol] + phosphate [cytosol]

287. maltose transport via PEP:Pyr PTS, periplasmatic
   Maltose [periplasm] + Phosphoenolpyruvate [cytosol] → Maltose 6-phosphate [cytosol] + Pyruvate [cytosol]

288. (S)-malate(2-) diffusion extracellular to periplasm
   L-malate [extracellular space] ⇌ L-malate [periplasm]

289. na1[c]/malate symporter, periplasmatic
   L-malate [periplasm] + Sodium [periplasm] ⇌ L-malate [cytosol] + Sodium [cytosol]

290. L-malate reversible transport via proton symport, periplasmatic
   H+ [periplasm] + L-malate [periplasm] ⇌ H+ [cytosol] + L-malate [cytosol]

291. Malate transport via proton symport (2 H), periplasmatic
   2 H+ [periplasm] + L-malate [periplasm] → 2 H+ [cytosol] + L-malate [cytosol]

292. D-Mannose 6-phosphate diffusion extracellular to periplasm
   D-Mannose 6-phosphate [extracellular space] ⇌ D-Mannose 6-phosphate [periplasm]

293. Mannose-6-phosphate transport via phosphate antiport, periplasmatic
   D-Mannose 6-phosphate [periplasm] + 2 phosphate [cytosol] → D-Mannose 6-phosphate [cytosol] + 2 phosphate [periplasm]

294. mannotriose (beta-1,4) diffusion extracellular to periplasm
   mannotriose (beta-1,4) [extracellular space] ⇌ mannotriose (beta-1,4) [periplasm]

295. mannotriose transport via ABC transporter, periplasmatic
   ATP [cytosol] + H2O [cytosol] + mannotriose (beta-1,4) [periplasm] → ADP [cytosol] + H+ [cytosol] + mannotriose (beta-1,4) [cytosol] + phosphate [cytosol]

296. D-Mannose diffusion extracellular to periplasm
   D-Mannose [extracellular space] ⇌ D-Mannose [periplasm]

297. mannose transport via ABC transporter, periplasmatic
   ATP [cytosol] + H2O [cytosol] + D-Mannose [periplasm] → ADP [cytosol] + H+ [cytosol] + D-Mannose [cytosol] + phosphate [cytosol]

298. D-mannose transport via PEP:Pyr PTS, periplasmatic
   D-Mannose [periplasm] + Phosphoenolpyruvate [cytosol] → D-Mannose 6-phosphate [cytosol] + Pyruvate [cytosol]

299. Melibiose diffusion extracellular to periplasm
   Melibiose [extracellular space] ⇌ Melibiose [periplasm]

300. melibiose transport via ABC system (import), periplasmatic
   ATP [cytosol] + H2O [cytosol] + Melibiose [periplasm] → ADP [cytosol] + H+ [cytosol] + Melibiose [cytosol] + phosphate [cytosol]

301. Melibiose transport in via symport, reversible, periplasmatic
   H+ [periplasm] + Melibiose [periplasm] ⇌ H+ [cytosol] + Melibiose [cytosol]

302. methanol diffusion extracellular to periplasm
   methanol [extracellular space] ⇌ methanol [periplasm]

303. Methanol Diffusion, periplasmatic
   methanol [periplasm] ⇌ methanol [cytosol]

304. L-methionyl-L-alanine diffusion extracellular to periplasm
   L-methionyl-L-alanine [extracellular space] ⇌ L-methionyl-L-alanine [periplasm]

305. L-methionyl-L-alanine transport via ABC system, periplasmatic
   ATP [cytosol] + H2O [cytosol] + L-methionyl-L-alanine [periplasm] → ADP [cytosol] + H+ [cytosol] + L-methionyl-L-alanine [cytosol] + phosphate [cytosol]

306. L-methionine-R-sulfoxide diffusion extracellular to periplasm
   L-methionine-R-sulfoxide [extracellular space] ⇌ L-methionine-R-sulfoxide [periplasm]

307. L-methionine R-oxide transport via ABC system, periplasmatic
   ATP [cytosol] + H2O [cytosol] + L-methionine-R-sulfoxide [periplasm] → ADP [cytosol] + H+ [cytosol] + L-methionine-R-sulfoxide [cytosol] + phosphate [cytosol]

308. L-Methionine Sulfoxide diffusion extracellular to periplasm
   L-Methionine Sulfoxide [extracellular space] ⇌ L-Methionine Sulfoxide [periplasm]

309. L-methionine S-oxide transport via ABC system, periplasmatic
   ATP [cytosol] + H2O [cytosol] + L-Methionine Sulfoxide [periplasm] → ADP [cytosol] + H+ [cytosol] + L-Methionine Sulfoxide [cytosol] + phosphate [cytosol]

310. D-Methionine diffusion extracellular to periplasm
   D-Methionine [extracellular space] ⇌ D-Methionine [periplasm]

311. D-methionine transport via ABC system, periplasmatic
   ATP [cytosol] + H2O [cytosol] + D-Methionine [periplasm] → ADP [cytosol] + H+ [cytosol] + D-Methionine [cytosol] + phosphate [cytosol]

312. L-methionine diffusion extracellular to periplasm
   L-methionine [extracellular space] ⇌ L-methionine [periplasm]

313. L-methionine transport via ABC system, periplasmatic
   ATP [cytosol] + H2O [cytosol] + L-methionine [periplasm] → ADP [cytosol] + H+ [cytosol] + L-methionine [cytosol] + phosphate [cytosol]

314. magnesium diffusion extracellular to periplasm
   magnesium [extracellular space] ⇌ magnesium [periplasm]

315. magnesium transport via ABC system, periplasmatic
   ATP [cytosol] + H2O [cytosol] + magnesium [periplasm] → ADP [cytosol] + H+ [cytosol] + magnesium [cytosol] + phosphate [cytosol]

316. magnesium transport in/out via permease (no H+), periplasmatic
   magnesium [cytosol] ⇌ magnesium [periplasm]

317. Menaquinone Secretion/ Uptake (Menaquinone 8), periplasmatic
   Menaquinone 8 [cytosol] ⇌ Menaquinone 8 [periplasm]

318. Menaquinone 8 diffusion extracellular to periplasm
   Menaquinone 8 [extracellular space] ⇌ Menaquinone 8 [periplasm]

319. Mn2+ diffusion extracellular to periplasm
   Mn2+ [extracellular space] ⇌ Mn2+ [periplasm]

320. manganese transport via ABC system, periplasmatic
   ATP [cytosol] + H2O [cytosol] + Mn2+ [periplasm] → ADP [cytosol] + H+ [cytosol] + Mn2+ [cytosol] + phosphate [cytosol]

321. manganese transport in via proton symport, periplasmatic
   H+ [periplasm] + Mn2+ [periplasm] → H+ [cytosol] + Mn2+ [cytosol]

322. D-Mannitol diffusion extracellular to periplasm
   D-Mannitol [extracellular space] ⇌ D-Mannitol [periplasm]

323. mannitol transport via PEP:Pyr PTS, periplasmatic
   D-Mannitol [periplasm] + Phosphoenolpyruvate [cytosol] → D-Mannitol 1-phosphate [cytosol] + Pyruvate [cytosol]

324. Sodium diffusion extracellular to periplasm
   Sodium [extracellular space] ⇌ Sodium [periplasm]

325. sodium transport out via proton antiport, periplasmatic
   H+ [periplasm] + Sodium [cytosol] → H+ [cytosol] + Sodium [periplasm]

326. Nitrosochloramphenicol diffusion extracellular to periplasm
   Nitrosochloramphenicol [extracellular space] ⇌ Nitrosochloramphenicol [periplasm]

327. Transport of Ammonium ion, periplasmatic
   Ammonium [periplasm] ⇌ Ammonium [cytosol]

328. Ammonium diffusion extracellular to periplasm
   Ammonium [extracellular space] ⇌ Ammonium [periplasm]

329. nickel diffusion extracellular to periplasm
   nickel [extracellular space] ⇌ nickel [periplasm]

330. nickel transport via ABC system, periplasmatic
   ATP [cytosol] + H2O [cytosol] + nickel [periplasm] → ADP [cytosol] + H+ [cytosol] + nickel [cytosol] + phosphate [cytosol]

331. NMN diffusion extracellular to periplasm
   NMN [extracellular space] ⇌ NMN [periplasm]

332. NMN permease, periplasmatic
   NMN [periplasm] → NMN [cytosol]

333. Nitrite diffusion extracellular to periplasm
   Nitrite [extracellular space] ⇌ Nitrite [periplasm]

334. nitrite transport in via proton symport, irreversible, periplasmatic
   H+ [periplasm] + Nitrite [periplasm] → H+ [cytosol] + Nitrite [cytosol]

335. nitrate transport in via nitrite antiport, periplasmatic
   Nitrite [cytosol] + Nitrate [periplasm] → Nitrite [periplasm] + Nitrate [cytosol]

336. Nitrate diffusion extracellular to periplasm
   Nitrate [extracellular space] ⇌ Nitrate [periplasm]

337. nitrate transport in via proton symport, periplasmatic
   H+ [periplasm] + Nitrate [periplasm] → H+ [cytosol] + Nitrate [cytosol]

338. Nitrazepam, Benzalin, Neozepam diffusion extracellular to periplasm
   Nitrazepam, Benzalin, Neozepam [extracellular space] ⇌ Nitrazepam, Benzalin, Neozepam [periplasm]

339. O2 transport in via diffusion, periplasmatic
   O2 [periplasm] → O2 [cytosol]

340. O2 diffusion extracellular to periplasm
   O2 [extracellular space] ⇌ O2 [periplasm]

341. Oxaloacetate diffusion extracellular to periplasm, EC 5.3.2.2
   Oxaloacetate [extracellular space] ⇌ Oxaloacetate [periplasm]

342. Oxaloacetate transport in via proton symport reversible, periplasmatic
   H+ [periplasm] + Oxaloacetate [periplasm] ⇌ H+ [cytosol] + Oxaloacetate [cytosol]

343. octadecanoate (n-C18:0) diffusion extracellular to periplasm
   octadecanoate (n-C18:0) [extracellular space] ⇌ octadecanoate (n-C18:0) [periplasm]

344. Octadecanoate transport via proton symport, periplasmatic
   H+ [periplasm] + octadecanoate (n-C18:0) [periplasm] → H+ [cytosol] + octadecanoate (n-C18:0) [cytosol]

345. Oxalate secretion by diffusion, periplasmatic
   oxalate(2-) [cytosol] → oxalate(2-) [periplasm]

346. oxalate(2-) diffusion extracellular to periplasm
   oxalate(2-) [extracellular space] ⇌ oxalate(2-) [periplasm]

347. Lead diffusion extracellular to periplasm
   Lead [extracellular space] ⇌ Lead [periplasm]

348. Lead (Pb+2) ABC transporter, periplasmatic
   ATP [cytosol] + H2O [cytosol] + Lead [cytosol] → ADP [cytosol] + H+ [cytosol] + Lead [periplasm] + phosphate [cytosol]

349. p-Cresol diffusion extracellular to periplasm
   p-Cresol [extracellular space] ⇌ p-Cresol [periplasm]

350. p-cresol transport via proton symport, periplasmatic
   H+ [periplasm] + p-Cresol [periplasm] ⇌ H+ [cytosol] + p-Cresol [cytosol]

351. Protoheme diffusion extracellular to periplasm
   Protoheme [extracellular space] ⇌ Protoheme [periplasm]

352. Heme transport via ABC system, periplasmatic
   ATP [cytosol] + H2O [cytosol] + Protoheme [periplasm] → ADP [cytosol] + H+ [cytosol] + Protoheme [cytosol] + phosphate [cytosol]

353. L-phenylalanine diffusion extracellular to periplasm
   L-phenylalanine [extracellular space] ⇌ L-phenylalanine [periplasm]

354. L-phenylalanine transport via proton symport, periplasmatic
   H+ [periplasm] + L-phenylalanine [periplasm] → H+ [cytosol] + L-phenylalanine [cytosol]

355. Transport of L-Phenylalanine  via Diffusion, periplasmatic
   L-phenylalanine [periplasm] ⇌ L-phenylalanine [cytosol]

356. Pimelate diffusion extracellular to periplasm
   Pimelate [extracellular space] ⇌ Pimelate [periplasm]

357. pimelate transport via diffusion, reversible, periplasmatic
   Pimelate [periplasm] ⇌ Pimelate [cytosol]

358. phosphate transport via ABC system, periplasmatic
   ATP [cytosol] + H2O [cytosol] + phosphate [periplasm] → ADP [cytosol] + H+ [cytosol] + 2 phosphate [cytosol]

359. PIt6b irreversible, periplasmatic
   H+ [periplasm] + phosphate [periplasm] → H+ [cytosol] + phosphate [cytosol]

360. PIt7ir, periplasmatic
   3 Sodium [periplasm] + phosphate [periplasm] → 3 Sodium [cytosol] + phosphate [cytosol]

361. hydrogenphosphate diffusion extracellular to periplasm
   phosphate [extracellular space] ⇌ phosphate [periplasm]

362. (R)-Pantothenate diffusion extracellular to periplasm
   (R)-Pantothenate [extracellular space] ⇌ (R)-Pantothenate [periplasm]

363. Pantothenate sodium symporter, periplasmatic
   Sodium [periplasm] + (R)-Pantothenate [periplasm] → Sodium [cytosol] + (R)-Pantothenate [cytosol]

364. Propionate transport via proton symport reversible, periplasmatic
   H+ [cytosol] + Propionate [cytosol] ⇌ H+ [periplasm] + Propionate [periplasm]

365. propionate diffusion extracellular to periplasm
   Propionate [extracellular space] ⇌ Propionate [periplasm]

366. Diphosphate exporter, periplasmatic
   Diphosphate [cytosol] → Diphosphate [periplasm]

367. Diphosphate diffusion extracellular to periplasm
   Diphosphate [extracellular space] ⇌ Diphosphate [periplasm]

368. Phenylpropanoate diffusion extracellular to periplasm
   Phenylpropanoate [extracellular space] ⇌ Phenylpropanoate [periplasm]

369. 3-phenylpropionate transport via proton symport, reversible, periplasmatic
   H+ [periplasm] + Phenylpropanoate [periplasm] ⇌ H+ [cytosol] + Phenylpropanoate [cytosol]

370. L-proline diffusion extracellular to periplasm
   L-proline [extracellular space] ⇌ L-proline [periplasm]

371. Transport of Proline via Pat4, periplasmatic
   L-proline [periplasm] ⇌ L-proline [cytosol]

372. L-proline transport via ABC system, periplasmatic
   ATP [cytosol] + H2O [cytosol] + L-proline [periplasm] → ADP [cytosol] + H+ [cytosol] + phosphate [cytosol] + L-proline [cytosol]

373. L proline transport in via proton symport, periplasmatic
   H+ [periplasm] + L-proline [periplasm] → H+ [cytosol] + L-proline [cytosol]

374. Na+/Proline-L Symporter, periplasmatic
   Sodium [periplasm] + L-proline [periplasm] → Sodium [cytosol] + L-proline [cytosol]

375. Putrescine diffusion extracellular to periplasm
   Putrescine [extracellular space] ⇌ Putrescine [periplasm]

376. Putrescine-ABC transport, periplasmatic, EC 3.6.3.31
   ATP [cytosol] + H2O [cytosol] + Putrescine [periplasm] → ADP [cytosol] + H+ [cytosol] + phosphate [cytosol] + Putrescine [cytosol]

377. putrescine transport in via proton symport, periplasmatic
   H+ [periplasm] + Putrescine [periplasm] → H+ [cytosol] + Putrescine [cytosol]

378. pyruvate diffusion extracellular to periplasm
   Pyruvate [extracellular space] ⇌ Pyruvate [periplasm]

379. D-ribose diffusion extracellular to periplasm
   D-ribose [extracellular space] ⇌ D-ribose [periplasm]

380. D-ribose transport via ABC system, periplasmatic, EC 3.6.3.17
   ATP [cytosol] + H2O [cytosol] + D-ribose [periplasm] → ADP [cytosol] + H+ [cytosol] + phosphate [cytosol] + D-ribose [cytosol]

381. D-ribose transport out via ABC system, periplasmatic
   ATP [cytosol] + H2O [cytosol] + D-ribose [cytosol] → ADP [cytosol] + H+ [cytosol] + phosphate [cytosol] + D-ribose [periplasm]

382. L-Rhamnose diffusion extracellular to periplasm
   L-Rhamnose [extracellular space] ⇌ L-Rhamnose [periplasm]

383. L-rhamnose transport via proton symport, periplasmatic
   H+ [periplasm] + L-Rhamnose [periplasm] ⇌ H+ [cytosol] + L-Rhamnose [cytosol]

384. Salicin diffusion extracellular to periplasm
   Salicin [extracellular space] ⇌ Salicin [periplasm]

385. salicin transport via PEP:Pyr PTS, periplasmatic
   Phosphoenolpyruvate [cytosol] + Salicin [periplasm] → Pyruvate [cytosol] + Salicin 6-phosphate [cytosol]

386. D-glucitol diffusion extracellular to periplasm
   D-glucitol [extracellular space] ⇌ D-glucitol [periplasm]

387. D sorbitol transport via PEPPyr PTS, periplasmatic
   Phosphoenolpyruvate [cytosol] + D-glucitol [periplasm] → Pyruvate [cytosol] + D-Sorbitol 6-phosphate [cytosol]

388. D sorbitol transport in via proton symport, periplasmatic
   H+ [periplasm] + D-glucitol [periplasm] ⇌ H+ [cytosol] + D-glucitol [cytosol]

389. selenite diffusion extracellular to periplasm
   selenite [extracellular space] ⇌ selenite [periplasm]

390. selenate diffusion extracellular to periplasm
   selenate [extracellular space] ⇌ selenate [periplasm]

391. D-serine diffusion extracellular to periplasm
   D-serine [extracellular space] ⇌ D-serine [periplasm]

392. d_Serine transport via proton symport, periplasmatic
   H+ [periplasm] + D-serine [periplasm] ⇌ H+ [cytosol] + D-serine [cytosol]

393. L-serine diffusion extracellular to periplasm
   L-serine [extracellular space] ⇌ L-serine [periplasm]

394. Major Facilitator (Mfs) Tcdb:2.A.18.8.1, periplasmatic
   H+ [periplasm] + L-serine [periplasm] → H+ [cytosol] + L-serine [cytosol]

395. Major Facilitator (Mfs) Tcdb:2.A.1.44.1, periplasmatic
   L-serine [periplasm] ⇌ L-serine [cytosol]

396. Siroheme diffusion extracellular to periplasm
   Siroheme [extracellular space] ⇌ Siroheme [periplasm]

397. Siroheme transport via ABC system, periplasmatic
   ATP [cytosol] + H2O [cytosol] + Siroheme [periplasm] → ADP [cytosol] + H+ [cytosol] + phosphate [cytosol] + Siroheme [cytosol]

398. sulfate diffusion extracellular to periplasm
   sulfate [extracellular space] ⇌ sulfate [periplasm]

399. sulfate transport via ABC system, periplasmatic, EC 3.6.3.25
   ATP [cytosol] + H2O [cytosol] + sulfate [periplasm] → ADP [cytosol] + H+ [cytosol] + phosphate [cytosol] + sulfate [cytosol]

400. Spermidine diffusion extracellular to periplasm
   Spermidine [extracellular space] ⇌ Spermidine [periplasm]

401. spermidine transport via ABC system, periplasmatic, EC 3.6.3.31
   ATP [cytosol] + H2O [cytosol] + Spermidine [periplasm] → ADP [cytosol] + H+ [cytosol] + phosphate [cytosol] + Spermidine [cytosol]

402. Sucrose diffusion extracellular to periplasm
   Sucrose [extracellular space] ⇌ Sucrose [periplasm]

403. sucrose transport via PEP:Pyr PTS, periplasmatic
   Phosphoenolpyruvate [cytosol] + Sucrose [periplasm] → Pyruvate [cytosol] + Sucrose 6-phosphate [cytosol]

404. Taurine diffusion extracellular to periplasm
   Taurine [extracellular space] ⇌ Taurine [periplasm]

405. Taurocholate diffusion extracellular to periplasm
   taurocholate [extracellular space] ⇌ taurocholate [periplasm]

406. taurochenodeoxycholate diffusion extracellular to periplasm
   taurochenodeoxycholate [extracellular space] ⇌ taurochenodeoxycholate [periplasm]

407. Taurodeoxycholic acid diffusion extracellular to periplasm
   Taurodeoxycholic acid [extracellular space] ⇌ Taurodeoxycholic acid [periplasm]

408. Thiamin diffusion extracellular to periplasm
   Thiamin [extracellular space] ⇌ Thiamin [periplasm]

409. thiamine transport via ABC system, periplasmatic
   ATP [cytosol] + H2O [cytosol] + Thiamin [periplasm] → ADP [cytosol] + H+ [cytosol] + phosphate [cytosol] + Thiamin [cytosol]

410. L-threonine diffusion extracellular to periplasm
   L-threonine [extracellular space] ⇌ L-threonine [periplasm]

411. L-threonine reversible transport via proton symport, periplasmatic
   H+ [periplasm] + L-threonine [periplasm] ⇌ H+ [cytosol] + L-threonine [cytosol]

412. Thymidine diffusion extracellular to periplasm
   Thymidine [extracellular space] ⇌ Thymidine [periplasm]

413. Thymidine Transport in via Proton Symport Reversible, periplasmatic
   H+ [periplasm] + Thymidine [periplasm] ⇌ H+ [cytosol] + Thymidine [cytosol]

414. Trimethylamine N-oxide diffusion extracellular to periplasm
   Trimethylamine N-oxide [extracellular space] ⇌ Trimethylamine N-oxide [periplasm]

415. trimethylamine diffusion extracellular to periplasm
   trimethylamine [extracellular space] ⇌ trimethylamine [periplasm]

416. Trehalose diffusion extracellular to periplasm
   Trehalose [extracellular space] ⇌ Trehalose [periplasm]

417. trehalose transport via PEP:Pyr PTS, periplasmatic, EC 2.7.1.69
   Phosphoenolpyruvate [cytosol] + Trehalose [periplasm] → Pyruvate [cytosol] + alpha,alpha-Trehalose 6-phosphate [cytosol]

418. L-tryptophan diffusion extracellular to periplasm
   L-tryptophan [extracellular space] ⇌ L-tryptophan [periplasm]

419. L-tryptophan reversible transport via proton symport, periplasmatic
   H+ [periplasm] + L-tryptophan [periplasm] ⇌ H+ [cytosol] + L-tryptophan [cytosol]

420. thiosulfate(2-) diffusion extracellular to periplasm
   thiosulfate(2-) [extracellular space] ⇌ thiosulfate(2-) [periplasm]

421. thiosulfate transport via ABC system, periplasmatic, EC 3.6.3.25
   ATP [cytosol] + H2O [cytosol] + thiosulfate(2-) [periplasm] → ADP [cytosol] + H+ [cytosol] + phosphate [cytosol] + thiosulfate(2-) [cytosol]

422. tetradecanoate (n-C14:0) diffusion extracellular to periplasm
   tetradecanoate (n-C14:0) [extracellular space] ⇌ tetradecanoate (n-C14:0) [periplasm]

423. Tetradecanoate transport via proton symport, periplasmatic
   H+ [periplasm] + tetradecanoate (n-C14:0) [periplasm] → H+ [cytosol] + tetradecanoate (n-C14:0) [cytosol]

424. L-tyrosine diffusion extracellular to periplasm
   L-tyrosine [extracellular space] ⇌ L-tyrosine [periplasm]

425. L-tyrosine reversible transport via proton symport, periplasmatic
   H+ [periplasm] + L-tyrosine [periplasm] ⇌ H+ [cytosol] + L-tyrosine [cytosol]

426. uracil diffusion extracellular to periplasm
   uracil [extracellular space] ⇌ uracil [periplasm]

427. uracil transport in via proton symport, periplasmatic
   H+ [periplasm] + uracil [periplasm] → H+ [cytosol] + uracil [cytosol]

428. Uridine diffusion extracellular to periplasm
   Uridine [extracellular space] ⇌ Uridine [periplasm]

429. Uridine Transport in via Proton Symport Reversible, periplasmatic
   H+ [periplasm] + Uridine [periplasm] ⇌ H+ [cytosol] + Uridine [cytosol]

430. L-valine diffusion extracellular to periplasm
   L-valine [extracellular space] ⇌ L-valine [periplasm]

431. L-valine transport via ABC system, periplasmatic
   ATP [cytosol] + H2O [cytosol] + L-valine [periplasm] → ADP [cytosol] + H+ [cytosol] + phosphate [cytosol] + L-valine [cytosol]

432. L-valine reversible transport via proton symport, periplasmatic
   H+ [periplasm] + L-valine [periplasm] ⇌ H+ [cytosol] + L-valine [cytosol]

433. Xanthine diffusion extracellular to periplasm
   Xanthine [extracellular space] ⇌ Xanthine [periplasm]

434. xanthine transport in via proton symport, periplasmatic
   H+ [periplasm] + Xanthine [periplasm] → H+ [cytosol] + Xanthine [cytosol]

435. xanthosine diffusion extracellular to periplasm
   xanthosine [extracellular space] ⇌ xanthosine [periplasm]

436. Xanthosine transport via proton symport (periplasm), periplasmatic
   H+ [periplasm] + xanthosine [periplasm] ⇌ H+ [cytosol] + xanthosine [cytosol]

437. aldehydo-D-xylose diffusion extracellular to periplasm
   aldehydo-D-xylose [extracellular space] ⇌ aldehydo-D-xylose [periplasm]

438. D-xylose transport via ABC system, periplasmatic
   ATP [cytosol] + H2O [cytosol] + aldehydo-D-xylose [periplasm] → ADP [cytosol] + H+ [cytosol] + phosphate [cytosol] + aldehydo-D-xylose [cytosol]

439. D-Xylose Reversible Transport, periplasmatic
   aldehydo-D-xylose [periplasm] ⇌ aldehydo-D-xylose [cytosol]

440. Zinc diffusion extracellular to periplasm
   Zinc [extracellular space] ⇌ Zinc [periplasm]

441. zinc transport via ABC system, periplasmatic, EC 3.6.3.5
   ATP [cytosol] + H2O [cytosol] + Zinc [periplasm] → ADP [cytosol] + H+ [cytosol] + phosphate [cytosol] + Zinc [cytosol]

Subsystem: Transport, periplasmatic